Propanoate metabolism in Staphylococcus aureus subsp aureus VRS7
Subsystem of AGORA2 Staphylococcus aureus subsp aureus VRS7, a genome-scale metabolic model of Staphylococcus aureus subsp aureus VRS7, version 2.01. It holds 5 reactions and 7 genes.

reaction | equation | compartment | EC | gene rule | PMID
AACOAT: Acetoacetyl Coenzyme A:Acetate Coa-Transferase | Acetoacetate + ATP + Coenzyme A → Acetoacetyl-CoA + AMP + Diphosphate | cytosol | 6.2.1.16 | unknown gene and (MQM_RS07460 or MQM_RS05740 or MQM_RS05450) | -
OBTFL: 2-Oxobutanoate formate lyase | 2-Oxobutanoate + Coenzyme A → Formate + Propanoyl-CoA | cytosol | 2.3.1.54 | MQM_RS05685 | -
PTA2: Phosphate acetyltransferase | hydrogenphosphate + Propanoyl-CoA → Coenzyme A + Propanoyl phosphate | cytosol | 2.3.1.8 | MQM_RS07525 | -
PPAKr: Propionate kinase | ADP + Propanoyl phosphate ⇌ ATP + Propionate | cytosol | 2.7.2.1 | MQM_RS13375 | -
ACCOAL: Acetate Coenzyme A Ligase (ADP-Forming) | ATP + Coenzyme A + Propionate → ADP + hydrogenphosphate + Propanoyl-CoA | cytosol | 6.2.1.13 | unknown gene and MQM_RS13505 | -